SRR9220622.asm1 (Gibbons-Lab/2021_microbiome_course_data): Butanoate metabolism
Organism: an organism or community that the file does not name
14 reactions and 23 genes.
The model file names no subsystems; reactions are grouped by the subsystem or pathway that their identifiers have in BiGG, VMH, KEGG or MetaCyc, so a group may be only a fragment of its pathway.

1. Alcohol dehydrogenase (butanol) NADP depnedent, EC 1.1.1.-, 1.1.1.1, 1.1.1.188, 1.1.1.2, 1.1.1.21
   Butanol + Nicotinamide adenine dinucleotide phosphate → Butanal + H+ + Nicotinamide adenine dinucleotide phosphate - reduced  (cytosol)
   Genes: k141_373_1

2. Butanol synthase, EC 1.1.1.-
   Butanal + H+ + Nicotinamide adenine dinucleotide - reduced ⇌ 1-Butanol + Nicotinamide adenine dinucleotide  (cytosol)
   Genes: k141_147_136 or k141_247_66 or k141_280_11 or k141_330_1 or k141_343_11 or k141_373_1 or k141_403_33 or k141_453_25

3. Butanol synthase (NADPH), EC 1.1.1.-, 1.1.1.1, 1.1.1.188, 1.1.1.2, 1.1.1.21
   Butanal + H+ + Nicotinamide adenine dinucleotide phosphate - reduced → 1-Butanol + Nicotinamide adenine dinucleotide phosphate  (cytosol)
   Genes: k141_172_57 or k141_373_1

4. 3-HYDROXYBUTYRATE-DEHYDROGENASE-RXN, EC 1.1.1.30
   (R)-3-Hydroxybutanoate + Nicotinamide adenine dinucleotide ⇌ Acetoacetate + H+ + Nicotinamide adenine dinucleotide - reduced  (cytosol)
   Genes: k141_137_79

5. BNOCA
   Butanoyl-CoA + H+ + Nicotinamide adenine dinucleotide phosphate - reduced → Butanal + Coenzyme A + Nicotinamide adenine dinucleotide phosphate  (cytosol)
   Genes: k141_373_1

6. Butyryl-coA reductase (NADH), EC 1.2.1.10, 1.2.1.57, 1.2.1.87
   Butanoyl-CoA + H+ + Nicotinamide adenine dinucleotide - reduced → Butanal + Coenzyme A + Nicotinamide adenine dinucleotide  (cytosol)
   Genes: k141_373_1

7. R R  butanediol dehydrogenase, EC 1.1.1.4
   R R 2 3 Butanediol + Nicotinamide adenine dinucleotide ⇌ R Acetoin + H+ + Nicotinamide adenine dinucleotide - reduced  (cytosol)
   Genes: k141_147_134 or k141_172_84 or k141_330_41 or k141_411_150

8. Acetoin dehydrogenase, EC 1.1.1.303
   R Acetoin + Nicotinamide adenine dinucleotide → Diacetyl + H+ + Nicotinamide adenine dinucleotide - reduced  (cytosol)
   Genes: k141_137_79 or k141_330_1

9. ACTD_1
   Diacetyl + Nicotinamide adenine dinucleotide - reduced + H+ → R Acetoin + Nicotinamide adenine dinucleotide  (cytosol)
   Genes: k141_518_68

10. Acetoin dehydrogenase
   R Acetoin + Nicotinamide adenine dinucleotide phosphate → Diacetyl + H+ + Nicotinamide adenine dinucleotide phosphate - reduced  (cytosol)
   Genes: k141_137_79 or k141_330_1

11. SAOR
   Diacetyl + Nicotinamide adenine dinucleotide - reduced + H+ → S-acetoin + Nicotinamide adenine dinucleotide  (cytosol)
   Genes: k141_518_68

12. AAAN
   Acetaldehyde + Acetyl-CoA + H+ + Nicotinamide adenine dinucleotide - reduced ⇌ S-acetoin + Coenzyme A + Nicotinamide adenine dinucleotide  (cytosol)
   Genes: k141_343_100

13. HCO3 equilibration reaction, EC 4.2.1.1
   CO2 + H2O ⇌ H+ + Bicarbonate  (cytosol)
   Genes: k141_181_241 or k141_272_37 or k141_362_23 (can also be spontaneous)

14. HMGL_2
   Hydroxymethylglutaryl CoA → Acetoacetate + Acetyl-CoA  (cytosol)
   Genes: k141_156_45 or k141_181_152 or k141_285_23 or k141_50_17